One subsystem of SRR9206426.asm1 (Gibbons-Lab/2021_microbiome_course_data), a genome-scale metabolic model of an organism or community that the file does not name: 87 reactions and 5 genes.
The model file names no subsystems; reactions are grouped by the subsystem or pathway that their identifiers have in BiGG, VMH, KEGG or MetaCyc, so a group may be only a fragment of its pathway.

- 3 AMP [extracellular space] <-> 3 AMP [periplasm]. 3AMP transport via diffusion (extracellular to periplasm), no gene assigned.
- 3 CMP [extracellular space] <-> 3 CMP [periplasm]. 3CMP transport via diffusion (extracellular to periplasm), no gene assigned.
- Guanosine 3 phosphate [extracellular space] <-> Guanosine 3 phosphate [periplasm]. 3GMP transport via diffusion (extracellular to periplasm), no gene assigned.
- L-alanine-D-glutamate-meso-2,6-diaminoheptanedioate [extracellular space] <-> L-alanine-D-glutamate-meso-2,6-diaminoheptanedioate [periplasm]. LalaDgluMdap (tripeptide) transport via diffusion (extracellular to periplasm), no gene assigned.
- 3 UMP [extracellular space] <-> 3 UMP [periplasm]. 3UMP transport via diffusion (extracellular to periplasm), no gene assigned.
- Adenine [extracellular space] <-> Adenine [periplasm]. Adenine transport via diffusion (extracellular to periplasm), no gene assigned.
- D-Alanyl-D-alanine [extracellular space] <-> D-Alanyl-D-alanine [periplasm]. D-alanyl-D-alanine (DalaDala) transport via diffusion (extracellular to periplasm), no gene assigned.
- L-Alanine [extracellular space] <-> L-Alanine [periplasm]. L-alanine transport via diffusion (extracellular to periplasm), no gene assigned.
- L-Arginine [extracellular space] <-> L-Arginine [periplasm]. L-arginine transport via diffusion (extracellular to periplasm), no gene assigned.
- L-Asparagine [extracellular space] <-> L-Asparagine [periplasm]. L-asparagine transport via diffusion (extracellular to periplasm), no gene assigned.
- Cadmium [extracellular space] <-> Cadmium [periplasm]. Cadmium (Cd+2) transport via diffusion (extracellular to periplasm), no gene assigned.
- Choline [extracellular space] <-> Choline [periplasm]. Choline transport via diffusion (extracellular to periplasm), no gene assigned.
- Cellobiose [extracellular space] <-> Cellobiose [periplasm]. Cellobiose transport transport via diffusion extracellular to periplasm, no gene assigned.
- Chloramphenicol [extracellular space] <-> Chloramphenicol [periplasm]. Chloramphenicol transport via diffusion (extracellular to periplasm), no gene assigned.
- CO2 [extracellular space] <-> CO2 [periplasm]. CO2 transport via diffusion (extracellular to periplasm), spontaneous (no gene).
- L-Carnitine [extracellular space] <-> L-Carnitine [periplasm]. L-carnitine transport via diffusion (extracellular to periplasm), no gene assigned.
- Hydrogen cyanide [extracellular space] <-> Hydrogen cyanide [periplasm]. Cyanide transport via diffusion (extracellular to periplasm), no gene assigned.
- DAMP [extracellular space] <-> DAMP [periplasm]. DAMP transport via diffusion (extracellular to periplasm), no gene assigned.
- Decanoate (n-C10:0) [extracellular space] <-> Decanoate (n-C10:0) [periplasm]. Decanoate transport via diffusion (extracellular to periplasm), no gene assigned.
- DCMP [extracellular space] <-> DCMP [periplasm]. DCMP transport via diffusion (extracellular to periplasm), no gene assigned.
- DGMP [extracellular space] <-> DGMP [periplasm]. DGMP transport via diffusion (extracellular to periplasm), no gene assigned.
- DIMP C10H12N4O7P [extracellular space] <-> DIMP C10H12N4O7P [periplasm]. DIMP transport via diffusion (extracellular to periplasm), no gene assigned.
- Doxorubicin [extracellular space] <-> Doxorubicin [periplasm]. Doxorubicin transport via diffusion (extracellular to periplasm), no gene assigned.
- Deoxyribose [extracellular space] <-> Deoxyribose [periplasm]. Deoxyribose transport via diffusion extracellular to periplasm, no gene assigned.
- DTMP [extracellular space] <-> DTMP [periplasm]. DTMP transport via diffusion (extracellular to periplasm), no gene assigned.
- DUMP [extracellular space] <-> DUMP [periplasm]. DUMP transport via diffusion (extracellular to periplasm), no gene assigned.
- D-Lactate [extracellular space] <-> D-Lactate [periplasm]. D-lactate transport via diffusion (extracellular to periplasm), no gene assigned.
- Fe2+ [extracellular space] <-> Fe2+ [periplasm]. Iron (II) transport via diffusion (extracellular to periplasm), encoded by k141_4_44.
- D-Fructose [extracellular space] <-> D-Fructose [periplasm]. D-fructose transport via diffusion (extracellular to periplasm), no gene assigned.
- L-Fucose [extracellular space] <-> L-Fucose [periplasm]. L-fucose transport via diffusion (extracellular to periplasm), no gene assigned.
- Fusidic acid [extracellular space] <-> Fusidic acid [periplasm]. Fusidic acid transport via diffusion (extracellular to periplasm), no gene assigned.
- Beta D-Galactose [extracellular space] <-> Beta D-Galactose [periplasm]. Beta D-galactose transport via diffusion (extracellular to periplasm), no gene assigned.
- D-Galactarate [extracellular space] <-> D-Galactarate [periplasm]. D-galactarte transport via diffusion (extracellular to periplasm), no gene assigned.
- D-Glucosamine 6-phosphate [extracellular space] <-> D-Glucosamine 6-phosphate [periplasm]. D-glucosamine 6-phosphate transport via diffusion (extracellular to periplasm), no gene assigned.
- D-Glucuronate [extracellular space] <-> D-Glucuronate [periplasm]. D-glucuronat transport via diffusion (extracellular to periplasm), no gene assigned.
- L-Glutamine [extracellular space] <-> L-Glutamine [periplasm]. L-glutamine transport via diffusion (extracellular to periplasm), no gene assigned.
- L-Glutamate [extracellular space] <-> L-Glutamate [periplasm]. L-glutamate transport via diffusion (extracellular to periplasm), no gene assigned.
- Glycine betaine [extracellular space] <-> Glycine betaine [periplasm]. Glycine betaine transport via diffusion (extracellular to periplasm), no gene assigned.
- Glycerol 2-phosphate [extracellular space] <-> Glycerol 2-phosphate [periplasm]. Glycerol-2-phosphate transport via diffusion (extracellular to periplasm), no gene assigned.
- Glycolate [extracellular space] <-> Glycolate [periplasm]. Glycolate transport via diffusion (extracellular to periplasm), no gene assigned.
- Hydrogen peroxide [extracellular space] <-> Hydrogen peroxide [periplasm]. Hydrogen peroxide transport via diffusion (external), spontaneous (no gene).
- H2O [extracellular space] <-> H2O [periplasm]. H2O transport via diffusion (extracellular to periplasm), spontaneous (no gene).
- Hydrogen sulfide [extracellular space] <-> Hydrogen sulfide [periplasm]. H2s transport via diffusion (extracellular to periplasm), no gene assigned.
- Hydrogen [extracellular space] <-> Hydrogen [periplasm]. Hydrogen transport via diffusion (extracellular to periplasm), encoded by k141_49_423 and k141_49_425.
- L-Histidine [extracellular space] <-> L-Histidine [periplasm]. L-histidine transport via diffusion (extracellular to periplasm), no gene assigned.
- Hexanoate (n-C6:0) [extracellular space] <-> Hexanoate (n-C6:0) [periplasm]. Hexanoate transport via diffusion (extracellular to periplasm), no gene assigned.
- L-Isoleucine [extracellular space] <-> L-Isoleucine [periplasm]. L-isoleucine transport via diffusion (extracellular to periplasm), no gene assigned.
- IMP [extracellular space] <-> IMP [periplasm]. IMP transport via diffusion (extracellular to periplasm), no gene assigned.
- Indole [extracellular space] <-> Indole [periplasm]. Indole transport via diffusion (extracellular to periplasm), no gene assigned.
- L-alanine-L-glutamate [extracellular space] <-> L-alanine-L-glutamate [periplasm]. L-alanyl-L-glutamate transport via diffusion (extracellular to periplasm), no gene assigned.
- L-Leucine [extracellular space] <-> L-Leucine [periplasm]. L-leucine transport via diffusion (extracellular to periplasm), no gene assigned.
- L-Lyxose [extracellular space] <-> L-Lyxose [periplasm]. L-Lyxose transport via diffusion (extracellular to periplasm), no gene assigned.
- L-Lactate [extracellular space] <-> L-Lactate [periplasm]. L-lactate transport via diffusion (extracellular to periplasm), no gene assigned.
- D-Mannose [extracellular space] <-> D-Mannose [periplasm]. D-mannose transport via diffusion (extracellular to periplasm), no gene assigned.
- Methanol [extracellular space] <-> Methanol [periplasm]. Methanol transport via diffusion (extracellular to periplasm), spontaneous (no gene).
- L-Methionine [extracellular space] <-> L-Methionine [periplasm]. L-methionine transport via diffusion (extracellular to periplasm), no gene assigned.
- Magnesium [extracellular space] <-> Magnesium [periplasm]. Magnesium (Mg+2) transport via diffusion (extracellular to periplasm), encoded by k141_19_3.
- Ammonium [extracellular space] <-> Ammonium [periplasm]. Ammonia transport via diffusion (extracellular to periplasm), spontaneous (no gene).
- Nitrite [extracellular space] <-> Nitrite [periplasm]. Nitrite transport via diffusion (extracellular to periplasm), no gene assigned.
- Nitrate [extracellular space] <-> Nitrate [periplasm]. Nitrate transport via diffusion (extracellular to periplasm), no gene assigned.
- O2 [extracellular space] <-> O2 [periplasm]. Oxygen transport via diffusion (extracellular to periplasm), spontaneous (no gene).
- Octanoate (n-C8:0) [extracellular space] <-> Octanoate (n-C8:0) [periplasm]. Octanoate transport via diffusion (extracellular to periplasm), no gene assigned.
- Ornithine [extracellular space] <-> Ornithine [periplasm]. Ornithine transport via diffusion (extracellular to periplasm), no gene assigned.
- Phenylacetaldehyde [extracellular space] <-> Phenylacetaldehyde [periplasm]. Phenethylacetaldehyde transport via diffusion (extracellular to periplasm), no gene assigned.
- Phenethylamine [extracellular space] <-> Phenethylamine [periplasm]. Phenethylamine transport via diffusion (extracellular to periplasm), no gene assigned.
- L-Prolinylglycine [extracellular space] <-> L-Prolinylglycine [periplasm]. L-Prolinylglycine transport via diffusion (extracellular to periplasm), no gene assigned.
- L-Proline [extracellular space] <-> L-Proline [periplasm]. L-proline transport via diffusion (extracellular to periplasm), no gene assigned.
- O-Phospho-L-serine [extracellular space] <-> O-Phospho-L-serine [periplasm]. Phospho-L-serine transport via diffusion (extracellular to periplasm), no gene assigned.
- Alpha-D-Ribose 5-phosphate [extracellular space] <-> Alpha-D-Ribose 5-phosphate [periplasm]. Ribose 5-phosphate transport via diffusion (extracellular to periplasm), no gene assigned.
- L-Rhamnose [extracellular space] <-> L-Rhamnose [periplasm]. L-rhamnose transport via diffusion (extracellular to periplasm), no gene assigned.
- Selenate [extracellular space] <-> Selenate [periplasm]. Selenate transport via diffusion (extracellular to periplasm), no gene assigned.
- Selenite [extracellular space] <-> Selenite [periplasm]. Selenite transport via diffusion (extracellular to periplasm), no gene assigned.
- Sulfite [extracellular space] <-> Sulfite [periplasm]. Sulfite transport via diffusion (extracellular to periplasm), no gene assigned.
- Sulfate [extracellular space] <-> Sulfate [periplasm]. Sulfate transport via diffusion (extracellular to periplasm), encoded by k141_44_147.
- Spermidine [extracellular space] <-> Spermidine [periplasm]. Spermidine transport via diffusion (extracellular to periplasm), no gene assigned.
- Sucrose [extracellular space] <-> Sucrose [periplasm]. Sucrose transport transport via diffusion (extracellular to periplasm), no gene assigned.
- D-tartrate [extracellular space] <-> D-tartrate [periplasm]. D-tartrate transport via diffusion (extracellular to periplasm), no gene assigned.
- Thiocyanate [extracellular space] <-> Thiocyanate [periplasm]. Thiocyanate transport via diffusion (extracellular to periplasm), no gene assigned.
- L-Threonine O-3-phosphate [extracellular space] <-> L-Threonine O-3-phosphate [periplasm]. Phospho-L-threonine transport via diffusion (extracellular to periplasm), no gene assigned.
- Trehalose [extracellular space] <-> Trehalose [periplasm]. Trehalose transport via diffusion (extracellular to periplasm), no gene assigned.
- Thiosulfate [extracellular space] <-> Thiosulfate [periplasm]. Thiosulfate transport via diffusion (extracellular to periplasm), no gene assigned.
- Tetracycline [extracellular space] <-> Tetracycline [periplasm]. Tetracycline transport via diffusion (extracellular to periplasm), no gene assigned.
- UDPglucose [extracellular space] <-> UDPglucose [periplasm]. UDPglucose transport via diffusion (extracellular to periplasm), no gene assigned.
- Uracil [extracellular space] <-> Uracil [periplasm]. Uracil transport via diffusion (extracellular to periplasm), no gene assigned.
- L-Valine [extracellular space] <-> L-Valine [periplasm]. L-valine transport via diffusion (extracellular to periplasm), no gene assigned.
- Xanthosine 5'-phosphate [extracellular space] <-> Xanthosine 5'-phosphate [periplasm]. XMP transport via diffusion (extracellular to periplasm), no gene assigned.
- D-Xylose [extracellular space] <-> D-Xylose [periplasm]. D-xylose transport via diffusion (extracellular to periplasm), no gene assigned.

Genes: k141_4_44, k141_49_423, k141_49_425, k141_19_3, k141_44_147

Subsystem: Transport, Outer Membrane Porin